One subsystem of AGORA2 Blautia nov ERR1022340, a genome-scale metabolic model of Blautia nov ERR1022340, version 2.01: 22 reactions and 21 genes.

1. 4-amino-4-deoxychorismate synthase, EC 2.6.1.85
   chorismate + L-glutamine -> 4-amino-4-deoxychorismate + L-glutamate  (cytosol)
   Genes: ERR1022340.contigs.RAST.CDS.1392 or ERR1022340.contigs.RAST.CDS.2418 or ERR1022340.contigs.RAST.CDS.1393

2. 4-aminobenzoate synthase, EC 4.1.3.38
   4-amino-4-deoxychorismate -> 4-Aminobenzoate + H+ + Pyruvate  (cytosol)
   Genes: ERR1022340.contigs.RAST.CDS.1394

3. dihydropteroate synthase, EC 2.5.1.15
   2-Amino-4-hydroxy-6-hydroxymethyl-7,8-dihydropteridine + 4-Aminobenzoate -> Dihydropteroate + H2O  (cytosol)
   Genes: ERR1022340.contigs.RAST.CDS.1389

4. dihydrofolate synthase, EC 6.3.2.12
   ATP + Dihydropteroate + L-glutamate -> ADP + 7,8-Dihydrofolate + H+ + phosphate  (cytosol)
   Genes: (ERR1022340.contigs.RAST.CDS.3463 or ERR1022340.contigs.RAST.CDS.1091) and (ERR1022340.contigs.RAST.CDS.1091 or ERR1022340.contigs.RAST.CDS.3463)

5. dihydrofolate reductase, EC 1.5.1.3
   7,8-Dihydrofolate + NADP+ <-> Folate + NADPH  (cytosol)
   Genes: ERR1022340.contigs.RAST.CDS.1323

6. Dihydrofolate Reductase, EC 1.5.1.3
   7,8-Dihydrofolate + H+ + NADPH <-> NADP+ + 5,6,7,8-Tetrahydrofolate  (cytosol)
   Genes: ERR1022340.contigs.RAST.CDS.1323

7. TetrahydrofolateL-glutamate gamma-ligase (ADP-forming), EC 6.3.2.17
   ATP + L-glutamate + 5,6,7,8-Tetrahydrofolate -> ADP + H+ + phosphate + Tetrahydrofolyl-[Glu](2)  (cytosol)
   Genes: (ERR1022340.contigs.RAST.CDS.1091 or ERR1022340.contigs.RAST.CDS.3463) and (ERR1022340.contigs.RAST.CDS.3463 or ERR1022340.contigs.RAST.CDS.1091)

8. Formate-Tetrahydrofolate Ligase, EC 6.3.2.17
   ATP + Formate + 5,6,7,8-Tetrahydrofolate -> 10-Formyltetrahydrofolate + ADP + phosphate  (cytosol)
   Genes: ERR1022340.contigs.RAST.CDS.2214 or ERR1022340.contigs.RAST.CDS.186 or ERR1022340.contigs.RAST.CDS.2430 or ERR1022340.contigs.RAST.CDS.413

9. Folylpolyglutamate Synthetase (10Fthf), EC 6.3.2.17
   10-Formyltetrahydrofolate + ATP + 4 L-glutamate -> 10-formyltetrahydrofolate-[Glu](5) + ADP + 3 H2O + H+ + phosphate  (cytosol)
   Genes: (ERR1022340.contigs.RAST.CDS.3463 or ERR1022340.contigs.RAST.CDS.1091) and (ERR1022340.contigs.RAST.CDS.1091 or ERR1022340.contigs.RAST.CDS.3463)

10. Methenyltetrahydrofolate Cyclohydrolase, EC 3.5.4.9
   H2O + 5,10-Methenyltetrahydrofolate <-> 10-Formyltetrahydrofolate + H+  (cytosol)
   Genes: (ERR1022340.contigs.RAST.CDS.2214 or ERR1022340.contigs.RAST.CDS.186 or ERR1022340.contigs.RAST.CDS.2430 or ERR1022340.contigs.RAST.CDS.413) or (ERR1022340.contigs.RAST.CDS.411 and ERR1022340.contigs.RAST.CDS.411)

11. dihydropteroate synthase, EC 2.5.1.15
   2-Amino-4-hydroxy-6-hydroxymethyl-7,8-dihydropteridine diphosphate + 4-Aminobenzoate -> Dihydropteroate + Diphosphate  (cytosol)
   Genes: ERR1022340.contigs.RAST.CDS.1389

12. alkaline phosphatase (Dihydroneopterin), EC 3.1.3.1
   7,8-dihydroneopterin 3-triphosphate(4-) + 3 H2O -> Dihydroneopterin + 2 H+ + 3 phosphate  (cytosol)
   Genes: ERR1022340.contigs.RAST.CDS.1390

13. Meso-diaminopimelate D-dehydrogenase, EC 1.4.1.16
   meso-2,6-Diaminoheptanedioate + H2O + NADP+ <-> H+ + L-2-Amino-6-oxopimelate + NADPH + Ammonium  (cytosol)
   Genes: ERR1022340.contigs.RAST.CDS.2465

14. Formiminotetrahydrofolate Cyclodeaminase (Ec 4.3.1.4), EC 3.2.1.18
   5-Formiminotetrahydrofolate + 2 H+ <-> 5,10-Methenyltetrahydrofolate + Ammonium  (cytosol)
   Genes: ERR1022340.contigs.RAST.CDS.412

15. Methylenetetrahydrofolate Dehydrogenase (NADP), EC 1.5.1.5
   5,10-Methylenetetrahydrofolate + NADP+ <-> 5,10-Methenyltetrahydrofolate + NADPH  (cytosol)
   Genes: ERR1022340.contigs.RAST.CDS.411 and ERR1022340.contigs.RAST.CDS.411

16. 5-Formethyltetrahydrofolate Cyclo-Ligase, EC 6.3.3.2
   5-formyltetrahydrofolate(2-) + ATP -> ADP + 5,10-Methenyltetrahydrofolate + phosphate  (cytosol)
   Genes: ERR1022340.contigs.RAST.CDS.363 or ERR1022340.contigs.RAST.CDS.364

17. 2-amino-4-hydroxy-6-hydroxymethyldihydropteridine diphosphokinase, EC 2.7.6.3
   2-Amino-4-hydroxy-6-hydroxymethyl-7,8-dihydropteridine + ATP -> 2-Amino-4-hydroxy-6-hydroxymethyl-7,8-dihydropteridine diphosphate + AMP + H+  (cytosol)
   Genes: ERR1022340.contigs.RAST.CDS.1388

18. methylenetetrahydrofolate reductase NADPH2, EC 1.5.1.20
   5-Methyltetrahydrofolate + NADP+ <-> 2 H+ + 5,10-Methylenetetrahydrofolate + NADPH  (cytosol)
   Genes: ERR1022340.contigs.RAST.CDS.176

19. GTP 7, 8-8, 9-Dihydrolase, EC 3.5.4.16
   GTP + H2O -> Formamidopyrimidine nucleoside triphosphate  (cytosol)
   Genes: ERR1022340.contigs.RAST.CDS.1391

20. Formamidopyrimidine Nucleoside Triphosphate 7, 8-8, 9-Dihydrolase, EC 3.5.4.16
   Formamidopyrimidine nucleoside triphosphate + H2O -> 2,5-Diaminopyrimidine nucleoside triphosphate + Formate + H+  (cytosol)
   Genes: ERR1022340.contigs.RAST.CDS.1391

21. GTP 7, 8-8, 9-Dihydrolase, EC 3.5.4.16
   2,5-Diaminopyrimidine nucleoside triphosphate -> 2,5-Diamino-6-(5-triphosphoryl-3,4-trihydroxy-2-oxopentyl)- amino-4-oxopyrimidine  (cytosol)
   Genes: ERR1022340.contigs.RAST.CDS.1391

22. 2-Amino-4-Hydroxy-6- (Erythro-1, 2, 3-Trihydroxypropyl) Dihydropteridine Triphosphate 7, 8-8, 9-Dihydrolase, EC 3.5.4.16
   7,8-dihydroneopterin 3-triphosphate(4-) + H2O -> 2,5-Diamino-6-(5-triphosphoryl-3,4-trihydroxy-2-oxopentyl)- amino-4-oxopyrimidine  (cytosol)
   Genes: ERR1022340.contigs.RAST.CDS.1391

Genes: ERR1022340.contigs.RAST.CDS.1394, ERR1022340.contigs.RAST.CDS.1392, ERR1022340.contigs.RAST.CDS.2418, ERR1022340.contigs.RAST.CDS.1393, ERR1022340.contigs.RAST.CDS.1390, ERR1022340.contigs.RAST.CDS.2465, ERR1022340.contigs.RAST.CDS.1323, ERR1022340.contigs.RAST.CDS.3463, ERR1022340.contigs.RAST.CDS.1091, ERR1022340.contigs.RAST.CDS.1389, ERR1022340.contigs.RAST.CDS.412, ERR1022340.contigs.RAST.CDS.363, ERR1022340.contigs.RAST.CDS.364, ERR1022340.contigs.RAST.CDS.2214, ERR1022340.contigs.RAST.CDS.186, ERR1022340.contigs.RAST.CDS.2430, ERR1022340.contigs.RAST.CDS.413, ERR1022340.contigs.RAST.CDS.1388, ERR1022340.contigs.RAST.CDS.176, ERR1022340.contigs.RAST.CDS.411, ERR1022340.contigs.RAST.CDS.1391

Subsystem: Folate metabolism